Pathway: Biosynthesis of secondary metabolites - Nitratireductor rhodophyticola (part 2 of 3)
KEGG pathway nrh01110
Organism: Nitratireductor rhodophyticola (Prokaryotes > Bacteria > Alphaproteobacteria > Nitratireductor)
The steps and any description are KEGG's general ones. This genome's genes are matched to them by orthology.

Further reactions
* Malonyl-CoA <=> Dodecanoyl-[acyl-carrier protein]. Malonyl-CoA + Acetyl-CoA <=> Dodecanoyl-[acyl-carrier protein] (R11671). Catalysed by 3-oxoacyl-[acyl-carrier protein] reductase: T8J41_00270, T8J41_02165, T8J41_06880, T8J41_09430, T8J41_09435, T8J41_10970, fabG (T8J41_18110), T8J41_20125; enoyl-[acyl-carrier protein] reductase I: fabI (T8J41_00015), fabI (T8J41_04305); [acyl-carrier-protein] S-malonyltransferase: fabD.
* L-Aspartate <=> Oxaloacetate. L-Aspartate + 2-Oxoglutarate <=> Oxaloacetate + L-Glutamate (R00355, EC 2.6.1.1). Catalysed by aspartate aminotransferase: T8J41_12110, T8J41_20000.
* Oxaloacetate <=> Phosphoenolpyruvate. ATP + Oxaloacetate <=> ADP + Phosphoenolpyruvate + CO2 (R00341, EC 4.1.1.49). Catalysed by phosphoenolpyruvate carboxykinase (ATP): T8J41_05995.
* Phosphoenolpyruvate + Glycerone <=> Pyruvate + Glycerone phosphate (R01012, EC 2.7.1.121). Catalysed by phosphoenolpyruvate---glycerone phosphotransferase subunit DhaK: T8J41_05580.
* Pyruvate <=> Phosphoenolpyruvate. ATP + Pyruvate <=> ADP + Phosphoenolpyruvate (R00200, EC 2.7.1.40). Catalysed by pyruvate kinase: pyk (T8J41_07040).
* Pyruvate <=> Acetyl-CoA. Pyruvate + CoA + NAD+ <=> Acetyl-CoA + CO2 + NADH + H+ (R00209, EC 1.2.1.104). Catalysed by pyruvate dehydrogenase E1 component subunit alpha: pdhA (T8J41_16130); pyruvate dehydrogenase E1 component subunit beta: T8J41_16125; dihydrolipoyl dehydrogenase: lpdA; pyruvate dehydrogenase E2 component (dihydrolipoyllysine-residue acetyltransferase): T8J41_06960, T8J41_16120.
* Dopamine <=> 3,4-Dihydroxyphenylacetaldehyde. Dopamine + H2O + Oxygen <=> 3,4-Dihydroxyphenylacetaldehyde + Ammonia + Hydrogen peroxide (R04300, EC 1.4.3.21). Catalysed by primary-amine oxidase: T8J41_08785.
* L-Tyrosine <=> 3-(4-Hydroxyphenyl)pyruvate. L-Tyrosine + 2-Oxoglutarate <=> 3-(4-Hydroxyphenyl)pyruvate + L-Glutamate (R00734, EC 2.6.1.1, 2.6.1.9). Catalysed by aspartate aminotransferase: T8J41_12110, T8J41_20000; histidinol-phosphate aminotransferase: hisC, T8J41_18445.
* Dimethylallyl diphosphate <=> tRNA containing 6-isopentenyladenosine. Dimethylallyl diphosphate + tRNA adenine <=> Diphosphate + tRNA containing 6-isopentenyladenosine (R01122, EC 2.5.1.75). Catalysed by tRNA dimethylallyltransferase: miaA (T8J41_12980).
* Dimethylallyl diphosphate <=> 1-Hydroxy-2-methyl-2-butenyl 4-diphosphate. Dimethylallyl diphosphate + 2 Oxidized ferredoxin + H2O <=> 1-Hydroxy-2-methyl-2-butenyl 4-diphosphate + 2 Reduced ferredoxin + 2 H+ (R08210, EC 1.17.7.4). Catalysed by 4-hydroxy-3-methylbut-2-en-1-yl diphosphate reductase: ispH.
* Menaquinone <=> Menaquinol. Menaquinone + H+ + NADH <=> Menaquinol + NAD+ (R02964, EC 1.6.5.2). Catalysed by NAD(P)H dehydrogenase (quinone): T8J41_17125; NAD(P)H dehydrogenase (quinone): T8J41_04540, wrbA (T8J41_13495), wrbA (T8J41_19880).
* Phylloquinol <=> Phylloquinone. Phylloquinone + NADH + H+ <=> Phylloquinol + NAD+ (R03816, EC 1.6.5.2). Catalysed by NAD(P)H dehydrogenase (quinone): T8J41_17125; NAD(P)H dehydrogenase (quinone): T8J41_04540, wrbA.
* L-Valine <=> 3-Methyl-2-oxobutanoic acid. L-Valine + H2O + NAD+ <=> 3-Methyl-2-oxobutanoic acid + Ammonia + NADH + H+ (R01434, EC 1.4.1.9). Catalysed by leucine dehydrogenase: T8J41_07280.
* L-Isoleucine <=> (S)-3-Methyl-2-oxopentanoic acid. L-Isoleucine + NAD+ + H2O <=> (S)-3-Methyl-2-oxopentanoic acid + Ammonia + NADH + H+ (R02196, EC 1.4.1.9). Catalysed by leucine dehydrogenase: T8J41_07280.
* 2-Oxoglutarate <=> Succinyl-CoA. 2-Oxoglutarate + CoA + NAD+ <=> Succinyl-CoA + CO2 + NADH + H+ (R08549, EC 1.2.1.105). Catalysed by 2-oxoglutarate dehydrogenase E1 component: T8J41_08345; dihydrolipoyl dehydrogenase: lpdA; 2-oxoglutarate dehydrogenase E2 component (dihydrolipoamide succinyltransferase): odhB (T8J41_08340).
* L-Glutamate <=> 2-Oxoglutarate. 2 L-Glutamate + NADP+ <=> L-Glutamine + 2-Oxoglutarate + NADPH + H+ (R00114, EC 1.4.1.13). Catalysed by glutamate synthase (NADPH) large chain: gltB (T8J41_10495); glutamate synthase (NADPH) small chain: T8J41_10505.
* L-Glutamate <=> L-Glutamyl 5-phosphate. ATP + L-Glutamate <=> ADP + L-Glutamyl 5-phosphate (R00239, EC 2.7.2.11). Catalysed by glutamate 5-kinase: proB (T8J41_07555).
* L-Glutamate <=> N-Acetyl-L-glutamate. Acetyl-CoA + L-Glutamate <=> CoA + N-Acetyl-L-glutamate (R00259, EC 2.3.1.1). Catalysed by glutamate N-acetyltransferase / amino-acid N-acetyltransferase: argJ (T8J41_09180).
* N-Acetyl-L-glutamate <=> N-Acetyl-L-glutamate 5-phosphate. ATP + N-Acetyl-L-glutamate <=> ADP + N-Acetyl-L-glutamate 5-phosphate (R02649, EC 2.7.2.8). Catalysed by acetylglutamate kinase: argB (T8J41_01380).
* L-Glutamate + L-Aspartate 4-semialdehyde <=> 2-Oxoglutarate + L-2,4-Diaminobutanoate (R06977, EC 2.6.1.76). Catalysed by diaminobutyrate-2-oxoglutarate transaminase: ectB (T8J41_07910).
* Uroporphyrinogen I <=> Coproporphyrinogen I. Uroporphyrinogen I <=> Coproporphyrinogen I + 4 CO2 (R04972, EC 4.1.1.37). Catalysed by uroporphyrinogen decarboxylase: hemE.
* Heme <=> Heme O. Heme + H2O + trans,trans-Farnesyl diphosphate <=> Heme O + Diphosphate (R07411, EC 2.5.1.141). Catalysed by heme o synthase: T8J41_19300.
* Heme O <=> Heme A. Heme O + H2O + 2 Acceptor <=> Heme A + 2 Reduced acceptor (R07412, EC 1.17.99.9). Catalysed by heme a synthase: T8J41_17535.
* Heme <=> Biliverdin-IX-delta. Heme + 3 Reduced acceptor + 3 Oxygen <=> Biliverdin-IX-delta + CO + Fe2+ + 3 Acceptor + 3 H2O (R11816, EC 1.14.99.58). Catalysed by heme oxygenase (biliverdin-IX-beta and delta-forming): T8J41_11390.
* 3-Phospho-D-glycerate <=> 3-Phospho-D-glyceroyl phosphate. ATP + 3-Phospho-D-glycerate <=> ADP + 3-Phospho-D-glyceroyl phosphate (R01512, EC 2.7.2.3). Catalysed by phosphoglycerate kinase: T8J41_07150.
* 3-Phospho-D-glycerate <=> 3-Phosphonooxypyruvate. 3-Phospho-D-glycerate + NAD+ <=> 3-Phosphonooxypyruvate + NADH + H+ (R01513, EC 1.1.1.95). Catalysed by D-3-phosphoglycerate dehydrogenase / 2-oxoglutarate reductase: serA (T8J41_07730).
* L-Serine <=> Pyruvate. L-Serine <=> Pyruvate + Ammonia (R00220, EC 4.3.1.17, 4.3.1.19). Catalysed by L-serine dehydratase: T8J41_16380; threonine dehydratase: ilvA (T8J41_13550), eutB (T8J41_16640).
* L-Serine <=> O-Phospho-L-serine. O-Phospho-L-serine + H2O <=> L-Serine + Orthophosphate (R00582, EC 3.1.3.3). Catalysed by phosphoserine phosphatase: serB (T8J41_12975).
* O-Phospho-L-serine <=> 3-Phosphonooxypyruvate. O-Phospho-L-serine + 2-Oxoglutarate <=> 3-Phosphonooxypyruvate + L-Glutamate (R04173, EC 2.6.1.52). Catalysed by phosphoserine aminotransferase: T8J41_07735.
* L-Cystathionine <=> L-Cysteine. L-Cystathionine + H2O <=> L-Cysteine + Ammonia + 2-Oxobutanoate (R01001, EC 4.4.1.1). Catalysed by cystathionine gamma-lyase: T8J41_12715.
* L-Cystathionine <=> L-Homocysteine. L-Cystathionine + H2O <=> L-Homocysteine + Ammonia + Pyruvate (R01286, EC 4.4.1.13). Catalysed by cysteine-S-conjugate beta-lyase: T8J41_00850, T8J41_17830, metC (T8J41_20115).
* L-Homocysteine <=> L-Methionine. 5-Methyltetrahydrofolate + L-Homocysteine <=> Tetrahydrofolate + L-Methionine (R00946, EC 2.1.1.13). Catalysed by 5-methyltetrahydrofolate--homocysteine methyltransferase: metH (T8J41_02415), T8J41_13290, bmt (T8J41_16905).
* 2-(2'-Methylthio)ethylmalic acid <=> 3-(2'-Methylthio)ethylmalic acid (R08620, EC 4.2.1.170). Catalysed by 3-isopropylmalate/(R)-2-methylmalate dehydratase large subunit: leuC.
* 2-Oxo-5-methylthiopentanoic acid <=> Homomethionine. 2-Oxo-5-methylthiopentanoic acid + L-Amino acid <=> Homomethionine + 2-Oxo acid (R08622, EC 2.6.1.-). Catalysed by branched-chain amino acid aminotransferase: T8J41_11840, T8J41_18925.
* D-Glycerate <=> 2-Phospho-D-glycerate. D-Glycerate + ATP <=> 2-Phospho-D-glycerate + ADP (R08572, EC 2.7.1.165). Catalysed by glycerate 2-kinase: T8J41_10180, T8J41_15555.
* 2-Phospho-D-glycerate <=> Phosphoenolpyruvate. 2-Phospho-D-glycerate <=> Phosphoenolpyruvate + H2O (R00658, EC 4.2.1.11). Catalysed by enolase 1/2/3: T8J41_09615, eno (T8J41_16140).
* 2-Phospho-D-glycerate <=> 3-Phospho-D-glycerate (R01518, EC 5.4.2.11). Catalysed by 2,3-bisphosphoglycerate-dependent phosphoglycerate mutase: T8J41_05890.
* Ammonia <=> L-Glutamine. L-Glutamine + H2O <=> L-Glutamate + Ammonia (R00256, EC 3.5.1.2, 6.3.5.5). Catalysed by carbamoyl-phosphate synthase large subunit: carB; carbamoyl-phosphate synthase small subunit: carA; phosphoribosylformylglycinamidine synthase subunit PurQ / glutaminase: purQ (T8J41_17025).
* L-Proline <=> (S)-1-Pyrroline-5-carboxylate. L-Proline + NAD+ <=> (S)-1-Pyrroline-5-carboxylate + NADH + H+ (R01248, EC 1.5.1.2). Catalysed by pyrroline-5-carboxylate reductase: proC (T8J41_02240).
* L-Proline <=> (S)-1-Pyrroline-5-carboxylate. L-Proline + NADP+ <=> (S)-1-Pyrroline-5-carboxylate + NADPH + H+ (R01251, EC 1.5.1.2). Catalysed by pyrroline-5-carboxylate reductase: proC.
* L-Proline <=> (S)-1-Pyrroline-5-carboxylate. L-Proline + Quinone <=> (S)-1-Pyrroline-5-carboxylate + Hydroquinone (R01253, EC 1.5.5.2). Catalysed by RHH-type transcriptional regulator, proline utilization regulon repressor / proline dehydrogenase / delta 1-pyrroline-5-carboxylate dehydrogenase: putA (T8J41_16740).
* ATP + Glycerol <=> ADP + sn-Glycerol 3-phosphate (R00847, EC 2.7.1.30). Catalysed by glycerol kinase: glpK (T8J41_15685).
* Links D-Glyceraldehyde and D-Glycerate. D-Glyceraldehyde + NAD+ + H2O <=> D-Glycerate + NADH + H+ (R01752, EC 1.2.1.3). Catalysed by aldehyde dehydrogenase (NAD+): T8J41_02170, T8J41_11165, T8J41_20040, T8J41_22240.
* CDP-diacylglycerol <=> Phosphatidylserine. CDP-diacylglycerol + L-Serine <=> CMP + Phosphatidylserine (R01800, EC 2.7.8.8). Catalysed by CDP-diacylglycerol---serine O-phosphatidyltransferase: pssA (T8J41_18200).
* Phosphatidylserine <=> Phosphatidylethanolamine. Phosphatidylserine <=> Phosphatidylethanolamine + CO2 (R02055, EC 4.1.1.65). Catalysed by phosphatidylserine decarboxylase: T8J41_18205.
* Phosphatidate <=> CDP-diacylglycerol. CTP + Phosphatidate <=> Diphosphate + CDP-diacylglycerol (R01799, EC 2.7.7.41). Catalysed by phosphatidate cytidylyltransferase: T8J41_16280, T8J41_21150.
* CDP-diacylglycerol <=> Phosphatidylcholine. CDP-diacylglycerol + Choline <=> CMP + Phosphatidylcholine (R05794, EC 2.7.8.24). Catalysed by phosphatidylcholine synthase: T8J41_15770.
* Phosphatidate <=> 1-Acyl-sn-glycerol 3-phosphate. Phosphatidate + CoA <=> 1-Acyl-sn-glycerol 3-phosphate + Acyl-CoA (R02241, EC 2.3.1.51). Catalysed by 1-acyl-sn-glycerol-3-phosphate acyltransferase: T8J41_08995.
* Phosphatidylethanolamine <=> Phosphatidyl-N-methylethanolamine. S-Adenosyl-L-methionine + Phosphatidylethanolamine <=> S-Adenosyl-L-homocysteine + Phosphatidyl-N-methylethanolamine (R02056, EC 2.1.1.17). Catalysed by phosphatidylethanolamine/phosphatidyl-N-methylethanolamine N-methyltransferase: T8J41_05790, T8J41_20450.
* Phosphatidyl-N-methylethanolamine <=> Phosphatidyl-N-dimethylethanolamine. S-Adenosyl-L-methionine + Phosphatidyl-N-methylethanolamine <=> S-Adenosyl-L-homocysteine + Phosphatidyl-N-dimethylethanolamine (R03424, EC 2.1.1.71). Catalysed by phosphatidylethanolamine/phosphatidyl-N-methylethanolamine N-methyltransferase: T8J41_05790, T8J41_20450.
* Phosphatidyl-N-dimethylethanolamine <=> Phosphatidylcholine. S-Adenosyl-L-methionine + Phosphatidyl-N-dimethylethanolamine <=> S-Adenosyl-L-homocysteine + Phosphatidylcholine (R01320, EC 2.1.1.71). Catalysed by phosphatidylethanolamine/phosphatidyl-N-methylethanolamine N-methyltransferase: T8J41_05790, T8J41_20450.
* ADP <=> ATP. ATP + NDP <=> ADP + Nucleoside triphosphate (R00331, EC 2.7.4.6). Catalysed by nucleoside-diphosphate kinase: ndk (T8J41_18010).
* L-Glutamate 5-semialdehyde <=> L-Glutamyl 5-phosphate. L-Glutamate 5-semialdehyde + Orthophosphate + NADP+ <=> L-Glutamyl 5-phosphate + NADPH + H+ (R03313, EC 1.2.1.41). Catalysed by glutamate-5-semialdehyde dehydrogenase: T8J41_07550.
* N-Acetyl-L-glutamate 5-semialdehyde <=> N-Acetyl-L-glutamate 5-phosphate. N-Acetyl-L-glutamate 5-semialdehyde + Orthophosphate + NADP+ <=> N-Acetyl-L-glutamate 5-phosphate + NADPH + H+ (R03443, EC 1.2.1.38). Catalysed by N-acetyl-gamma-glutamyl-phosphate reductase: argC (T8J41_17530).
* L-Ornithine <=> Putrescine. L-Ornithine <=> Putrescine + CO2 (R00670, EC 4.1.1.17). Catalysed by ornithine decarboxylase: odc2 (T8J41_10695), T8J41_12630.
* N-Methylputrescine <=> 1-Methylpyrrolinium. N-Methylputrescine + Oxygen + H+ <=> 1-Methylpyrrolinium + Hydrogen peroxide + Ammonia (R04027, EC 1.4.3.21). Catalysed by primary-amine oxidase: T8J41_08785.
* S-Adenosylmethioninamine + Putrescine <=> Spermidine. S-Adenosylmethioninamine + Putrescine <=> 5'-Methylthioadenosine + Spermidine (R01920, EC 2.5.1.16). Catalysed by spermidine synthase: speE (T8J41_15800).
* L-Ornithine <=> L-Proline. L-Ornithine <=> L-Proline + Ammonia (R00671, EC 4.3.1.12). Catalysed by ornithine cyclodeaminase: T8J41_09880.
* sn-Glycerol 3-phosphate <=> Glycerone phosphate. sn-Glycerol 3-phosphate + NAD+ <=> Glycerone phosphate + NADH + H+ (R00842, EC 1.1.1.94). Catalysed by glycerol-3-phosphate dehydrogenase (NAD(P)+): T8J41_08430.
* sn-Glycerol 3-phosphate <=> Glycerone phosphate. sn-Glycerol 3-phosphate + NADP+ <=> Glycerone phosphate + NADPH + H+ (R00844, EC 1.1.1.94). Catalysed by glycerol-3-phosphate dehydrogenase (NAD(P)+): T8J41_08430.
* sn-Glycerol 3-phosphate <=> Glycerone phosphate. sn-Glycerol 3-phosphate + FAD <=> Glycerone phosphate + FADH2 (R00848, EC 1.1.5.3). Catalysed by glycerol-3-phosphate dehydrogenase: glpD (T8J41_15650).
* sn-Glycerol 3-phosphate <=> 1-Acyl-sn-glycerol 3-phosphate. Acyl phosphate + sn-Glycerol 3-phosphate <=> 1-Acyl-sn-glycerol 3-phosphate + Orthophosphate (R12241, EC 2.3.1.275). Catalysed by acyl phosphate:glycerol-3-phosphate acyltransferase: plsY (T8J41_16445).
* D-Ribulose 5-phosphate <=> D-Xylulose 5-phosphate (R01529, EC 5.1.3.1). Catalysed by ribulose-phosphate 3-epimerase: rpe (T8J41_08650).
* 2-Polyprenyl-6-methoxyphenol <=> 2-Polyprenyl-6-methoxy-1,4-benzoquinone. 2-Polyprenyl-6-methoxyphenol + Oxygen <=> 2-Polyprenyl-6-methoxy-1,4-benzoquinone + H2O (R08773, EC 1.14.13.-). Catalysed by 2-octaprenyl-6-methoxyphenol hydroxylase: T8J41_07290, T8J41_15755.
* 2-Polyprenyl-6-methoxy-1,4-benzoquinone <=> 2-Polyprenyl-3-methyl-6-methoxy-1,4-benzoquinone. 2-Polyprenyl-6-methoxy-1,4-benzoquinone + S-Adenosyl-L-methionine <=> 2-Polyprenyl-3-methyl-6-methoxy-1,4-benzoquinone + S-Adenosyl-L-homocysteine (R08774). Catalysed by demethylmenaquinone methyltransferase / 2-methoxy-6-polyprenyl-1,4-benzoquinol methylase: ubiE.
* D-Fructose 6-phosphate <=> D-Fructose 1,6-bisphosphate. ATP + D-Fructose 6-phosphate <=> ADP + D-Fructose 1,6-bisphosphate (R00756, EC 2.7.1.11). Catalysed by ATP-dependent phosphofructokinase / diphosphate-dependent phosphofructokinase: T8J41_08120.
* D-Fructose 1,6-bisphosphate <=> Glycerone phosphate + D-Glyceraldehyde 3-phosphate (R01068, EC 4.1.2.13). Catalysed by fructose-bisphosphate aldolase, class I: T8J41_07145.
* D-Glyceraldehyde 3-phosphate <=> Glycerone phosphate (R01015, EC 5.3.1.1). Catalysed by triosephosphate isomerase (TIM): tpiA (T8J41_16165).
* D-Glyceraldehyde 3-phosphate <=> 3-Phospho-D-glyceroyl phosphate. D-Glyceraldehyde 3-phosphate + Orthophosphate + NAD+ <=> 3-Phospho-D-glyceroyl phosphate + NADH + H+ (R01061, EC 1.2.1.12). Catalysed by glyceraldehyde 3-phosphate dehydrogenase (phosphorylating): gap (T8J41_07160).
* D-Glyceraldehyde 3-phosphate + D-Fructose 6-phosphate <=> D-Erythrose 4-phosphate + D-Xylulose 5-phosphate. D-Fructose 6-phosphate + D-Glyceraldehyde 3-phosphate <=> D-Erythrose 4-phosphate + D-Xylulose 5-phosphate (R01067, EC 2.2.1.1). Catalysed by transketolase: tkt (T8J41_07165).
* D-Glyceraldehyde 3-phosphate + Sedoheptulose 7-phosphate <=> D-Xylulose 5-phosphate + D-Ribose 5-phosphate. Sedoheptulose 7-phosphate + D-Glyceraldehyde 3-phosphate <=> D-Ribose 5-phosphate + D-Xylulose 5-phosphate (R01641, EC 2.2.1.1). Catalysed by transketolase: tkt.
* D-Ribose 5-phosphate <=> 5-Phospho-alpha-D-ribose 1-diphosphate. ATP + D-Ribose 5-phosphate <=> AMP + 5-Phospho-alpha-D-ribose 1-diphosphate (R01049, EC 2.7.6.1). Catalysed by ribose-phosphate pyrophosphokinase: T8J41_11750.
* D-Ribose 5-phosphate <=> D-Ribulose 5-phosphate (R01056, EC 5.3.1.6). Catalysed by ribose 5-phosphate isomerase A: rpiA (T8J41_14710).
* D-Glyceraldehyde 3-phosphate + Sedoheptulose 7-phosphate <=> D-Erythrose 4-phosphate + D-Fructose 6-phosphate. Sedoheptulose 7-phosphate + D-Glyceraldehyde 3-phosphate <=> D-Erythrose 4-phosphate + D-Fructose 6-phosphate (R08575, EC 2.2.1.2). Catalysed by transaldolase: fsa (T8J41_07460).
* D-Fructose 6-phosphate <=> D-Fructose 1,6-bisphosphate. D-Fructose 1,6-bisphosphate + H2O <=> D-Fructose 6-phosphate + Orthophosphate (R00762, EC 3.1.3.11). Catalysed by fructose-1,6-bisphosphatase II / sedoheptulose-1,7-bisphosphatase: glpX (T8J41_14335).
* D-Fructose 6-phosphate <=> D-Fructose 1,6-bisphosphate. Diphosphate + D-Fructose 6-phosphate <=> Orthophosphate + D-Fructose 1,6-bisphosphate (R00764, EC 2.7.1.90). Catalysed by ATP-dependent phosphofructokinase / diphosphate-dependent phosphofructokinase: T8J41_08120.
* 2-Oxoadipate <=> Glutaryl-CoA. 2-Oxoadipate + CoA + NAD+ <=> Glutaryl-CoA + CO2 + NADH + H+ (R01933, EC 1.2.1.-). Catalysed by dihydrolipoyl dehydrogenase: lpdA; 2-oxoglutarate dehydrogenase E2 component (dihydrolipoamide succinyltransferase): odhB.
* Glutaryl-CoA <=> Crotonoyl-CoA. Glutaryl-CoA + Electron-transferring flavoprotein <=> Crotonoyl-CoA + Reduced electron-transferring flavoprotein + CO2 (R02488, EC 1.3.8.6). Catalysed by glutaryl-CoA dehydrogenase: T8J41_01115.
* Indole <=> L-Tryptophan. L-Serine + Indole <=> L-Tryptophan + H2O (R00674, EC 4.2.1.20). Catalysed by tryptophan synthase alpha chain: trpA; tryptophan synthase beta chain: trpB.
* S-Adenosyl-L-methionine <=> S-Adenosylmethioninamine. S-Adenosyl-L-methionine + H+ <=> S-Adenosylmethioninamine + CO2 (R00178, EC 4.1.1.50). Catalysed by S-adenosylmethionine decarboxylase: speD (T8J41_15805).
* L-Arginine <=> Urea + L-Ornithine. L-Arginine + H2O <=> L-Ornithine + Urea (R00551, EC 3.5.3.1). Catalysed by arginase: rocF (T8J41_09875).
* Urea <=> Urea-1-carboxylate. ATP + Urea + HCO3- <=> ADP + Orthophosphate + Urea-1-carboxylate (R00774, EC 6.3.4.6). Catalysed by urea/guanidine carboxylase: T8J41_09400.
* Agmatine <=> Putrescine. Agmatine + H2O <=> Putrescine + Urea (R01157, EC 3.5.3.11). Catalysed by agmatinase: speB (T8J41_17525).
* Propanoyl-CoA <=> (S)-Methylmalonyl-CoA. ATP + Propanoyl-CoA + HCO3- <=> ADP + Orthophosphate + (S)-Methylmalonyl-CoA (R01859, EC 6.4.1.3). Catalysed by propionyl-CoA carboxylase alpha subunit: T8J41_14445; propionyl-CoA carboxylase beta subunit: T8J41_14900.
* Prephenate <=> 3-(4-Hydroxyphenyl)pyruvate. Prephenate + NAD+ <=> 3-(4-Hydroxyphenyl)pyruvate + CO2 + NADH + H+ (R01728, EC 1.3.1.12). Catalysed by cyclohexadieny/prephenate dehydrogenase: T8J41_08980.
* Isocitrate <=> Oxalosuccinate. Isocitrate + NADP+ <=> Oxalosuccinate + NADPH + H+ (R01899, EC 1.1.1.42). Catalysed by isocitrate dehydrogenase: T8J41_17145.
* Oxalosuccinate <=> 2-Oxoglutarate. Oxalosuccinate <=> 2-Oxoglutarate + CO2 (R00268, EC 1.1.1.42). Catalysed by isocitrate dehydrogenase: T8J41_17145.
* (S)-Malate <=> Fumarate. (S)-Malate <=> Fumarate + H2O (R01082, EC 4.2.1.2). Catalysed by fumarate hydratase subunit alpha: T8J41_15500; fumarate hydratase subunit beta: T8J41_15495; fumarate hydratase, class II: fumC (T8J41_01565).
* D-Glucose 1-phosphate <=> alpha-D-Glucose 6-phosphate (R00959, EC 5.4.2.2). Catalysed by phosphomannomutase / phosphoglucomutase: T8J41_19085.
* alpha-D-Glucose 6-phosphate <=> beta-D-Glucose 6-phosphate (R02739, EC 5.3.1.9). Catalysed by glucose-6-phosphate isomerase: pgi (T8J41_05015).
* beta-D-Glucose 6-phosphate <=> D-Glucono-1,5-lactone 6-phosphate. beta-D-Glucose 6-phosphate + NADP+ <=> D-Glucono-1,5-lactone 6-phosphate + NADPH + H+ (R02736, EC 1.1.1.363, 1.1.1.49). Catalysed by glucose-6-phosphate 1-dehydrogenase: zwf (T8J41_02175).
* D-Glucono-1,5-lactone 6-phosphate <=> 6-Phospho-D-gluconate. D-Glucono-1,5-lactone 6-phosphate + H2O <=> 6-Phospho-D-gluconate (R02035, EC 3.1.1.31). Catalysed by 6-phosphogluconolactonase: pgl (T8J41_02180).
* 6-Phospho-D-gluconate <=> D-Ribulose 5-phosphate. 6-Phospho-D-gluconate + NADP+ <=> D-Ribulose 5-phosphate + CO2 + NADPH + H+ (R01528, EC 1.1.1.44). Catalysed by 6-phosphogluconate dehydrogenase: gndA (T8J41_22465).
* 6-Phospho-D-gluconate <=> D-Ribulose 5-phosphate. 6-Phospho-D-gluconate + NAD+ <=> D-Ribulose 5-phosphate + CO2 + NADH + H+ (R10221, EC 1.1.1.343). Catalysed by 6-phosphogluconate dehydrogenase: gndA.
* beta-D-Glucose 6-phosphate <=> D-Glucono-1,5-lactone 6-phosphate. beta-D-Glucose 6-phosphate + NAD+ <=> D-Glucono-1,5-lactone 6-phosphate + NADH + H+ (R10907, EC 1.1.1.363). Catalysed by glucose-6-phosphate 1-dehydrogenase: zwf.
* alpha-D-Glucose 6-phosphate <=> beta-D-Fructose 6-phosphate (R02740, EC 5.3.1.9). Catalysed by glucose-6-phosphate isomerase: pgi.
* alpha-D-Glucose 6-phosphate <=> D-Fructose 6-phosphate (R13199, EC 5.3.1.9). Catalysed by glucose-6-phosphate isomerase: pgi.
* D-Glucose 1-phosphate <=> D-Glucose 6-phosphate (R08639, EC 5.4.2.2). Catalysed by phosphomannomutase / phosphoglucomutase: T8J41_19085.
* D-Glucose 6-phosphate <=> D-Glucose. ATP + D-Glucose <=> ADP + D-Glucose 6-phosphate (R00299, EC 2.7.1.2). Catalysed by glucokinase: T8J41_05905.
* D-Glucono-1,5-lactone <=> D-Gluconic acid. D-Glucono-1,5-lactone + H2O <=> D-Gluconic acid (R01519, EC 3.1.1.17). Catalysed by gluconolactonase: T8J41_04775.
* D-Glucose 6-phosphate <=> D-Fructose 6-phosphate (R00771, EC 5.3.1.9). Catalysed by glucose-6-phosphate isomerase: pgi.
* 1D-myo-Inositol 3-phosphate <=> myo-Inositol. 1D-myo-Inositol 3-phosphate + H2O <=> myo-Inositol + Orthophosphate (R01187, EC 3.1.3.25). Catalysed by myo-inositol-1(or 4)-monophosphatase: T8J41_01180, T8J41_02470, T8J41_08565.
* myo-Inositol <=> 2,4,6/3,5-Pentahydroxycyclohexanone. myo-Inositol + NAD+ <=> 2,4,6/3,5-Pentahydroxycyclohexanone + NADH + H+ (R01183, EC 1.1.1.18). Catalysed by myo-inositol 2-dehydrogenase / D-chiro-inositol 1-dehydrogenase: iolG (T8J41_21405).
* L-Homoserine <=> O-Succinyl-L-homoserine. Succinyl-CoA + L-Homoserine <=> CoA + O-Succinyl-L-homoserine (R01777, EC 2.3.1.46). Catalysed by homoserine O-succinyltransferase/O-acetyltransferase: metA (T8J41_08970).
* Succinate <=> Succinyl-CoA. ATP + Succinate + CoA <=> ADP + Orthophosphate + Succinyl-CoA (R00405, EC 6.2.1.5). Catalysed by succinyl-CoA synthetase alpha subunit: sucD (T8J41_08350); succinyl-CoA synthetase beta subunit: sucC (T8J41_08355).
* Succinate <=> Fumarate. Quinone + Succinate <=> Hydroquinone + Fumarate (R02164, EC 1.3.5.1). Catalysed by succinate dehydrogenase flavoprotein subunit: sdhA (T8J41_07265); succinate dehydrogenase iron-sulfur subunit: T8J41_07270; succinate dehydrogenase cytochrome b subunit: sdhC (T8J41_07255); succinate dehydrogenase membrane anchor subunit: sdhD (T8J41_07260).
* L-Threonine <=> Glycine. L-Threonine <=> Glycine + Acetaldehyde (R00751, EC 4.1.2.48). Catalysed by threonine aldolase: T8J41_10490.
* L-Threonine <=> 2-Oxobutanoate. L-Threonine <=> 2-Oxobutanoate + Ammonia (R00996, EC 4.3.1.19). Catalysed by threonine dehydratase: ilvA, eutB.
* Penicillin <=> Penicilloic acid. Penicillin + H2O <=> Penicilloic acid (R06363, EC 3.5.2.6). Catalysed by beta-lactamase class A: bla (T8J41_21835).
* Fe-coproporphyrin III <=> Coproporphyrin III. Fe-coproporphyrin III + 2 H+ <=> Coproporphyrin III + Fe2+ (R11329, EC 4.99.1.9). Catalysed by protoporphyrin/coproporphyrin ferrochelatase: hemH.
* Aminofructose 6-phosphate <=> Iminoerythrose 4-phosphate. Aminofructose 6-phosphate + D-Ribose 5-phosphate <=> Iminoerythrose 4-phosphate + Sedoheptulose 7-phosphate (R06590, EC 2.2.1.1). Catalysed by transketolase: tkt.
* Cadaverine <=> 5-Aminopentanal. Cadaverine + H2O + Oxygen <=> 5-Aminopentanal + Ammonia + Hydrogen peroxide (R06740, EC 1.4.3.21). Catalysed by primary-amine oxidase: T8J41_08785.
* AMP <=> ADP. ATP + AMP <=> 2 ADP (R00127, EC 2.7.4.3). Catalysed by adenylate kinase: T8J41_15370.
* IMP <=> 1-(5'-Phosphoribosyl)-5-formamido-4-imidazolecarboxamide. IMP + H2O <=> 1-(5'-Phosphoribosyl)-5-formamido-4-imidazolecarboxamide (R01127, EC 3.5.4.10). Catalysed by phosphoribosylaminoimidazolecarboxamide formyltransferase / IMP cyclohydrolase: purH (T8J41_07355).
* IMP <=> Xanthosine 5'-phosphate. IMP + NAD+ + H2O <=> Xanthosine 5'-phosphate + NADH + H+ (R01130, EC 1.1.1.205). Catalysed by IMP dehydrogenase: guaB (T8J41_00675).
* Xanthosine 5'-phosphate <=> Xanthine. Xanthosine 5'-phosphate + Diphosphate <=> Xanthine + 5-Phospho-alpha-D-ribose 1-diphosphate (R02142, EC 2.4.2.22, 2.4.2.8). Catalysed by hypoxanthine phosphoribosyltransferase: hpt (T8J41_09020); xanthine phosphoribosyltransferase: gpt (T8J41_13480).
* Xanthosine 5'-phosphate <=> Xanthosine. Xanthosine 5'-phosphate + H2O <=> Xanthosine + Orthophosphate (R02719, EC 3.1.3.5). Catalysed by 5'/3'-nucleotidase: surE (T8J41_14215), T8J41_22410; 5'-nucleotidase / UDP-sugar diphosphatase: T8J41_10550.
* Xanthosine <=> Xanthine. Xanthosine + Orthophosphate <=> Xanthine + alpha-D-Ribose 1-phosphate (R02297, EC 2.4.2.1). Catalysed by purine-nucleoside phosphorylase: T8J41_00275, T8J41_05345.
* L-Asparagine <=> L-Aspartate. L-Asparagine + H2O <=> L-Aspartate + Ammonia (R00485, EC 3.5.1.1). Catalysed by L-asparaginase: T8J41_09470.
* Sulfate <=> Adenylyl sulfate. ATP + Sulfate <=> Diphosphate + Adenylyl sulfate (R00529, EC 2.7.7.4). Catalysed by bifunctional enzyme CysN/CysC: cysN (T8J41_19070); sulfate adenylyltransferase subunit 2: cysD (T8J41_19075).
* L-Asparagine <=> L-Aspartate. ATP + L-Aspartate + L-Glutamine + H2O <=> AMP + Diphosphate + L-Asparagine + L-Glutamate (R00578, EC 6.3.5.4). Catalysed by asparagine synthase (glutamine-hydrolysing): T8J41_02830, asnB (T8J41_09900), asnB (T8J41_19460).
* N-Acetylornithine <=> L-Ornithine. N-Acetylornithine + H2O <=> Acetate + L-Ornithine (R00669, EC 3.5.1.16). Catalysed by acetylornithine deacetylase: argE (T8J41_16630), argE (T8J41_21340), T8J41_21700, T8J41_22075.
* Ethanol <=> Acetaldehyde. Ethanol + NAD+ <=> Acetaldehyde + NADH + H+ (R00754, EC 1.1.1.1). Catalysed by alcohol dehydrogenase: T8J41_14815, T8J41_16790; S-(hydroxymethyl)glutathione dehydrogenase / alcohol dehydrogenase: T8J41_12005, T8J41_14440.
* 5-Phosphoribosylamine <=> 5-Phospho-alpha-D-ribose 1-diphosphate. 5-Phosphoribosylamine + Diphosphate + L-Glutamate <=> L-Glutamine + 5-Phospho-alpha-D-ribose 1-diphosphate + H2O (R01072, EC 2.4.2.14). Catalysed by amidophosphoribosyltransferase: purF (T8J41_18185).
* L-Leucine <=> 4-Methyl-2-oxopentanoate. L-Leucine + H2O + NAD+ <=> 4-Methyl-2-oxopentanoate + Ammonia + NADH + H+ (R01088, EC 1.4.1.9). Catalysed by leucine dehydrogenase: T8J41_07280.
* L-Leucine <=> 4-Methyl-2-oxopentanoate. L-Leucine + 2-Oxoglutarate <=> 4-Methyl-2-oxopentanoate + L-Glutamate (R01090, EC 2.6.1.42). Catalysed by branched-chain amino acid aminotransferase: T8J41_11840, T8J41_18925.
* Butanoyl-CoA <=> Crotonoyl-CoA. Butanoyl-CoA + FAD <=> FADH2 + Crotonoyl-CoA (R01175, EC 1.3.8.7). Catalysed by acyl-CoA dehydrogenase: T8J41_06390.
* alpha-D-Glucose <=> beta-D-Glucose (R01602, EC 5.1.3.3). Catalysed by aldose 1-epimerase: T8J41_15835.
* beta-D-Glucose <=> beta-D-Glucose 6-phosphate. ATP + beta-D-Glucose <=> ADP + beta-D-Glucose 6-phosphate (R01600, EC 2.7.1.2). Catalysed by glucokinase: T8J41_05905.
* Apo-[acyl-carrier protein] <=> Acyl-carrier protein. CoA + Apo-[acyl-carrier protein] <=> Adenosine 3',5'-bisphosphate + Acyl-carrier protein (R01625, EC 2.7.8.7). Catalysed by holo-[acyl-carrier protein] synthase: acpS (T8J41_18365).
* alpha-D-Glucose <=> alpha-D-Glucose 6-phosphate. ATP + alpha-D-Glucose <=> ADP + alpha-D-Glucose 6-phosphate (R01786, EC 2.7.1.2). Catalysed by glucokinase: T8J41_05905.
* (S)-3-Hydroxybutanoyl-CoA <=> Acetoacetyl-CoA. (S)-3-Hydroxybutanoyl-CoA + NAD+ <=> Acetoacetyl-CoA + NADH + H+ (R01975, EC 1.1.1.35). Catalysed by 3-hydroxyacyl-CoA dehydrogenase / enoyl-CoA hydratase / 3-hydroxybutyryl-CoA epimerase: T8J41_03470, T8J41_13155.
* N-Acetylornithine <=> N-Acetyl-L-glutamate 5-semialdehyde. N-Acetylornithine + 2-Oxoglutarate <=> N-Acetyl-L-glutamate 5-semialdehyde + L-Glutamate (R02283, EC 2.6.1.11). Catalysed by acetylornithine/N-succinyldiaminopimelate aminotransferase: T8J41_03200.
* Prunasin <=> Mandelonitrile. Prunasin + H2O <=> Mandelonitrile + D-Glucose (R02558, EC 3.2.1.21). Catalysed by beta-glucosidase: T8J41_10965.
* Prunasin <=> Amygdalin. Prunasin + D-Glucose <=> Amygdalin + H2O (R02985, EC 3.2.1.21). Catalysed by beta-glucosidase: T8J41_10965.
* (S)-3-Hydroxybutanoyl-CoA <=> Crotonoyl-CoA. (S)-3-Hydroxybutanoyl-CoA <=> Crotonoyl-CoA + H2O (R03026, EC 4.2.1.150, 4.2.1.17). Catalysed by enoyl-CoA hydratase: T8J41_04250; short-chain-enoyl-CoA hydratase: T8J41_21845; 3-hydroxyacyl-CoA dehydrogenase / enoyl-CoA hydratase / 3-hydroxybutyryl-CoA epimerase: T8J41_03470, T8J41_13155.
* (S)-2-Methylbutanoyl-CoA <=> 2-Methylbut-2-enoyl-CoA. (S)-2-Methylbutanoyl-CoA + Acceptor <=> 2-Methylbut-2-enoyl-CoA + Reduced acceptor (R03172, EC 1.3.8.7). Catalysed by acyl-CoA dehydrogenase: T8J41_06390.
* 5-Phosphoribosylamine <=> 5'-Phosphoribosylglycinamide. ATP + 5-Phosphoribosylamine + Glycine <=> ADP + Orthophosphate + 5'-Phosphoribosylglycinamide (R04144, EC 6.3.4.13). Catalysed by phosphoribosylamine---glycine ligase: purD (T8J41_00050).
* 5'-Phosphoribosylglycinamide <=> 5'-Phosphoribosyl-N-formylglycinamide. 10-Formyltetrahydrofolate + 5'-Phosphoribosylglycinamide <=> Tetrahydrofolate + 5'-Phosphoribosyl-N-formylglycinamide (R04325, EC 2.1.2.2). Catalysed by phosphoribosylglycinamide formyltransferase 1: purN (T8J41_17945).
* 5'-Phosphoribosyl-N-formylglycinamide <=> 2-(Formamido)-N1-(5'-phosphoribosyl)acetamidine. ATP + 5'-Phosphoribosyl-N-formylglycinamide + L-Glutamine + H2O <=> ADP + Orthophosphate + 2-(Formamido)-N1-(5'-phosphoribosyl)acetamidine + L-Glutamate (R04463, EC 6.3.5.3). Catalysed by phosphoribosylformylglycinamidine synthase subunit PurS: purS (T8J41_17015); phosphoribosylformylglycinamidine synthase subunit PurQ / glutaminase: purQ; phosphoribosylformylglycinamidine synthase subunit PurL: purL (T8J41_17050).
* 2-(Formamido)-N1-(5'-phosphoribosyl)acetamidine <=> Aminoimidazole ribotide. ATP + 2-(Formamido)-N1-(5'-phosphoribosyl)acetamidine <=> ADP + Orthophosphate + Aminoimidazole ribotide (R04208, EC 6.3.3.1). Catalysed by phosphoribosylformylglycinamidine cyclo-ligase: purM (T8J41_17940).
* Aminoimidazole ribotide <=> 5-Carboxyamino-1-(5-phospho-D-ribosyl)imidazole. ATP + Aminoimidazole ribotide + HCO3- <=> ADP + Orthophosphate + 5-Carboxyamino-1-(5-phospho-D-ribosyl)imidazole (R07404, EC 6.3.4.18). Catalysed by 5-(carboxyamino)imidazole ribonucleotide synthase: T8J41_07060.
* 5-Carboxyamino-1-(5-phospho-D-ribosyl)imidazole <=> 1-(5-Phospho-D-ribosyl)-5-amino-4-imidazolecarboxylate (R07405, EC 5.4.99.18). Catalysed by 5-(carboxyamino)imidazole ribonucleotide mutase: purE (T8J41_07065).
* 1-(5-Phospho-D-ribosyl)-5-amino-4-imidazolecarboxylate <=> 1-(5'-Phosphoribosyl)-5-amino-4-(N-succinocarboxamide)-imidazole. ATP + 1-(5-Phospho-D-ribosyl)-5-amino-4-imidazolecarboxylate + L-Aspartate <=> ADP + Orthophosphate + 1-(5'-Phosphoribosyl)-5-amino-4-(N-succinocarboxamide)-imidazole (R04591, EC 6.3.2.6). Catalysed by phosphoribosylaminoimidazole-succinocarboxamide synthase: purC (T8J41_17010).
* 1-(5'-Phosphoribosyl)-5-amino-4-(N-succinocarboxamide)-imidazole <=> 1-(5'-Phosphoribosyl)-5-amino-4-imidazolecarboxamide. 1-(5'-Phosphoribosyl)-5-amino-4-(N-succinocarboxamide)-imidazole <=> Fumarate + 1-(5'-Phosphoribosyl)-5-amino-4-imidazolecarboxamide (R04559, EC 4.3.2.2). Catalysed by adenylosuccinate lyase: purB (T8J41_16980).
* 1-(5'-Phosphoribosyl)-5-amino-4-imidazolecarboxamide <=> 1-(5'-Phosphoribosyl)-5-formamido-4-imidazolecarboxamide. 10-Formyltetrahydrofolate + 1-(5'-Phosphoribosyl)-5-amino-4-imidazolecarboxamide <=> Tetrahydrofolate + 1-(5'-Phosphoribosyl)-5-formamido-4-imidazolecarboxamide (R04560, EC 2.1.2.3). Catalysed by phosphoribosylaminoimidazolecarboxamide formyltransferase / IMP cyclohydrolase: purH.
* (2S,3S)-3-Hydroxy-2-methylbutanoyl-CoA <=> 2-Methylacetoacetyl-CoA. (2S,3S)-3-Hydroxy-2-methylbutanoyl-CoA + NAD+ <=> 2-Methylacetoacetyl-CoA + NADH + H+ (R04203, EC 1.1.1.35). Catalysed by 3-hydroxyacyl-CoA dehydrogenase / enoyl-CoA hydratase / 3-hydroxybutyryl-CoA epimerase: T8J41_03470, T8J41_13155.
* (2S,3S)-3-Hydroxy-2-methylbutanoyl-CoA <=> 2-Methylbut-2-enoyl-CoA. (2S,3S)-3-Hydroxy-2-methylbutanoyl-CoA <=> 2-Methylbut-2-enoyl-CoA + H2O (R04204, EC 4.2.1.17). Catalysed by enoyl-CoA hydratase: T8J41_04250; 3-hydroxyacyl-CoA dehydrogenase / enoyl-CoA hydratase / 3-hydroxybutyryl-CoA epimerase: T8J41_03470, T8J41_13155.
* 2-Octaprenyl-6-methoxy-1,4-benzoquinone <=> 2-Octaprenyl-3-methyl-6-methoxy-1,4-benzoquinone. 2-Octaprenyl-6-methoxy-1,4-benzoquinone + S-Adenosyl-L-methionine <=> 2-Octaprenyl-3-methyl-6-methoxy-1,4-benzoquinone + S-Adenosyl-L-homocysteine (R04990). Catalysed by demethylmenaquinone methyltransferase / 2-methoxy-6-polyprenyl-1,4-benzoquinol methylase: ubiE.
* 2-Octaprenyl-3-methyl-5-hydroxy-6-methoxy-1,4-benzoquinone <=> Ubiquinone-8. 2-Octaprenyl-3-methyl-5-hydroxy-6-methoxy-1,4-benzoquinone + S-Adenosyl-L-methionine <=> Ubiquinone-8 + S-Adenosyl-L-homocysteine (R05614, EC 2.1.1.64). Catalysed by 2-polyprenyl-6-hydroxyphenyl methylase / 3-demethylubiquinone-9 3-methyltransferase: ubiG.
* UDP-glucose <=> D-Glucose 1-phosphate. UTP + D-Glucose 1-phosphate <=> Diphosphate + UDP-glucose (R00289, EC 2.7.7.9). Catalysed by UTP--glucose-1-phosphate uridylyltransferase: galU (T8J41_10520).
* D-Fructose <=> D-Fructose 6-phosphate. ATP + D-Fructose <=> ADP + D-Fructose 6-phosphate (R00760, EC 2.7.1.4). Catalysed by fructokinase: T8J41_19060.
* Sucrose <=> D-Fructose. Sucrose + H2O <=> D-Fructose + D-Glucose (R00801, EC 3.2.1.20). Catalysed by alpha-glucosidase: T8J41_10940.
* Links UDP-glucose and UDP-6-sulfoquinovose. UDP-glucose + Sulfite <=> UDP-6-sulfoquinovose + H2O (R05775, EC 3.13.1.1). Catalysed by UDP-sulfoquinovose synthase: T8J41_11985.
* Prephytoene diphosphate <=> all-trans-Phytoene + Diphosphate (R07270, EC 2.5.1.32). Catalysed by 15-cis-phytoene synthase: T8J41_14250.
* Enzyme N6-(dihydrolipoyl)lysine + NAD+ <=> Enzyme N6-(lipoyl)lysine + NADH + H+ (R07618, EC 1.8.1.4). Catalysed by dihydrolipoyl dehydrogenase: lpdA.

Other genes on the map
* ppdK (T8J41_19150): pyruvate, phosphate dikinase [K01006; EC 2.7.9.1]
* plsX (T8J41_17610): phosphate acyltransferase PlsX [K03621; EC 2.3.1.274]
